NT5024 (franciscozorrilla/melanie_screen_GEMs): Glycerolipid metabolism
Organism: an organism or community that the file does not name
3 reactions and 4 genes.
The model file names no subsystems; reactions are grouped by the subsystem or pathway that their identifiers have in BiGG, VMH, KEGG or MetaCyc, so a group may be only a fragment of its pathway.

reaction | equation | compartment | EC | gene rule | PMID
Alcohol dehydrogenase  glycerol  NADP | D-Glyceraldehyde + H+ + NADPH -> Glycerol + NADP+ | cytosol | 1.1.1.72 | NZ_CP089331_1_1204 | -
Dihydroxyacetone kinase | ATP + Dihydroxyacetone -> ADP + Dihydroxyacetone phosphate + H+ | cytosol | 2.7.1.29 | NZ_CP089331_1_1145 or NZ_CP089331_1_1146 | -
D-Glyceraldehyde dehydrogenase | D-Glyceraldehyde + H2O + NAD+ -> (R)-Glycerate + 2 H+ + NADH | cytosol | 1.2.1.3 | NZ_CP089331_1_2280 | -